# Sulfur cycle - Caldanaerobacter subterraneus subsp. tengcongensis
KEGG pathway tte01320
Organism: Caldanaerobacter subterraneus subsp. tengcongensis (Prokaryotes > Bacteria > Clostridia > Caldanaerobacter)
The steps and any description are KEGG's general ones. This genome's genes are matched to them by orthology.
Class: Pathway map

## Reactions
- Hydrogen sulfide => L-Cysteine. O-Acetyl-L-serine + Hydrogen sulfide <=> L-Cysteine + Acetate (R00897, EC 2.5.1.47). Catalysed by cysteine synthase: CysK (TTE1134), CysK2 (TTE2478).

## Modules complete in this genome
- Cysteine biosynthesis, serine => cysteine (M00021)
